G62_gf (liaochen1988/Deep_learning_metabolomics_Sergei): Cell Envelope Biosynthesis, Cellulose Metabolism
Organism: an organism or community that the file does not name
3 reactions.
The model file names no subsystems; reactions are grouped by the subsystem or pathway that their identifiers have in BiGG, VMH, KEGG or MetaCyc, so a group may be only a fragment of its pathway.

1. Cellulose synthase  UDP forming (CELLS)
   H2O [cytosol] + 4 UDPglucose [cytosol] => Cellulose (n=4 repeating units) [periplasm] + 4 H+ [cytosol] + 4 UDP [cytosol]

2. Endo 1 4 D glucanase cellolose (CELASEpp)
   Cellulose (n=4 repeating units) + H2O => 2 Cellobiose  (periplasm)

3. Beta glucosidase  periplasmic (BGLApp)
   Cellobiose + H2O => 2 D-Glucose  (periplasm)